AGORA2 Lactobacillus paracasei subsp tolerans Lpl14: Urea cycle
Organism: Lactobacillus paracasei subsp tolerans Lpl14
6 reactions and 7 genes.
Reactions are grouped by the subsystem they have in other AGORA2 strains.

1. Arginase (ARGN), EC 3.5.3.1
   L-arginine + Water => Ornithine + Urea  (cytoplasm)

2. L Citrulline N5 carbamoyldihydrolase (CITRH)
   L-citrulline + Water + 2 proton <=> Carbon dioxide + Ammonium + Ornithine  (cytoplasm)
   Genes: WP_003586876.1

3. Glycine Amidinotransferase, Cytosolic (GLYAMDTRc), EC 2.1.4.1
   L-arginine + Glycine <=> guanidinoacetic acid + Ornithine  (cytoplasm)
   Genes: WP_003568020.1 or LPL14_RS11660

4. Ornithine Decarboxylase (ORNDC), EC 4.1.1.17
   proton + Ornithine => Carbon dioxide + Putrescine  (cytoplasm)
   Genes: LPL14_RS10645 or WP_016369627.1 or WP_016369773.1 or LPL14_RS13360

5. Spermidine Synthase (SPMS), EC 2.5.1.16
   S-Adenosylmethioninamine + Putrescine => 5-Methylthioadenosine + proton + Spermidine  (cytoplasm)

6. L-Glutamate 5-Semialdehyde Dehydratase (Spontaneous) (G5SADs)
   L-Glutamate 5-semialdehyde => 1-Pyrroline-5-carboxylate + Water + proton  (cytoplasm)